Purine synthesis in Aeromonas hydrophila subsp hydrophila ATCC 7966
Subsystem of AGORA2 Aeromonas hydrophila subsp hydrophila ATCC 7966, a genome-scale metabolic model of Aeromonas hydrophila subsp hydrophila ATCC 7966, version 2.01. It holds 13 reactions and 12 genes.

1. adenylsuccinate lyase, EC 4.3.2.2
   N6-(1,2-Dicarboxyethyl)-AMP ⇌ AMP + Fumarate  (cytosol)
   Genes: 380703.5.peg.1355

2. adenylosuccinate lyase, EC 4.3.2.2
   (S)-2-[5-Amino-1-(5-phospho-D-ribosyl)imidazole-4-carboxamido]succinate ⇌ 5-Amino-1-(5-Phospho-D-ribosyl)imidazole-4-carboxamide + Fumarate  (cytosol)
   Genes: 380703.5.peg.1355

3. Phosphoribosylaminoimidazolecarboxamide Formyltransferase, EC 2.1.2.3
   10-Formyltetrahydrofolate + 5-Amino-1-(5-Phospho-D-ribosyl)imidazole-4-carboxamide ⇌ 5-Formamido-1-(5-phospho-D-ribosyl)imidazole-4-carboxamide + 5,6,7,8-Tetrahydrofolate  (cytosol)
   Genes: 380703.7.840_12.peg

4. IMP Cyclohydrolase, EC 2.1.2.3, 3.5.4.10
   H2O + IMP ⇌ 5-Formamido-1-(5-phospho-D-ribosyl)imidazole-4-carboxamide  (cytosol)
   Genes: 380703.7.840_12.peg

5. Glutamine Phosphoribosyldiphosphate Amidotransferase, EC 2.4.2.14
   L-glutamine + H2O + 5-Phospho-alpha-D-ribose 1-diphosphate → L-glutamate + Diphosphate + 5-Phospho-beta-D-ribosylamine  (cytosol)
   Genes: 380703.7.1882.peg

6. phosphoribosylglycinamide synthetase, EC 6.3.4.13
   ATP + Glycine + 5-Phospho-beta-D-ribosylamine → ADP + N1-(5-Phospho-D-ribosyl)glycinamide + H+ + phosphate  (cytosol)
   Genes: 380703.7.839.peg

7. phosphoribosylglycinamide formyltransferase, irreversible, EC 2.1.2.2
   10-Formyltetrahydrofolate + N1-(5-Phospho-D-ribosyl)glycinamide → N2-Formyl-N1-(5-phospho-D-ribosyl)glycinamide + H+ + 5,6,7,8-Tetrahydrofolate  (cytosol)
   Genes: 380703.7.2832_3.peg

8. Phosphoribosylformylglycinamidine Synthase, EC 6.3.5.3
   ATP + N2-Formyl-N1-(5-phospho-D-ribosyl)glycinamide + L-glutamine + H2O → ADP + 2-(Formamido)-N1-(5-phospho-D-ribosyl)acetamidine + L-glutamate + H+ + phosphate  (cytosol)
   Genes: 380703.7.1782_5_6.peg or 380703.7.1782_5_6.peg

9. phosphoribosylaminoimidazole synthase, EC 6.3.3.1
   ATP + 2-(Formamido)-N1-(5-phospho-D-ribosyl)acetamidine → ADP + 5-amino-1-(5-phospho-D-ribosyl)imidazole + 2 H+ + phosphate  (cytosol)
   Genes: 380703.7.2831_8.peg

10. Phosphoribosylaminoimidazole carboxylase, EC 4.1.1.21
   5-amino-1-(5-phospho-D-ribosyl)imidazole + ATP + Bicarbonate → 5-amino-1-(5-phospho-D-ribosyl)imidazole-4-carboxylate + ADP + H+ + phosphate  (cytosol)
   Genes: 380703.7.250_22.peg or 380703.7.64_15.peg

11. phosphoribosylaminoimidazolesuccinocarboxamide synthase, EC 6.3.2.6
   5-amino-1-(5-phospho-D-ribosyl)imidazole-4-carboxylate + L-aspartate + ATP → (S)-2-[5-Amino-1-(5-phospho-D-ribosyl)imidazole-4-carboxamido]succinate + ADP + H+ + phosphate  (cytosol)
   Genes: 380703.7.899_10.peg

12. GAR transformylase-T, EC 2.1.2.-
   ATP + Formate + N1-(5-Phospho-D-ribosyl)glycinamide → ADP + N2-Formyl-N1-(5-phospho-D-ribosyl)glycinamide + H+ + phosphate  (cytosol)
   Genes: g.26547.CDS.2682

13. Insosine Kinase, EC 2.7.1.73
   ATP + Inosine → ADP + H+ + IMP  (cytosol)
   Genes: g.26547.CDS.2499